blankName (kaist-sbml/BtaSBML2964): Cholesterol metabolism
Organism: Homo sapiens
61 reactions and 33 genes.

- acetoacetyl-CoA + acetyl-CoA + H2O => CoA + H+ + HMG-CoA in the cytosol. acetyl-CoA:acetoacetyl-CoA C-acetyltransferase (thioester-hydrolysing, carboxymethyl-forming) (EC 2.3.3.10), encoded by HMGCS1 or HMGCS2. PMID 7913309, 11087424, 11108725, 1358203, 7893153. KEGG R01978; MetaNetX MNXR100660, MNXR107257.
- (R)-5-diphosphomevalonate + ATP => ADP + CO2 + isopentenyl-pPP + Pi in the cytosol. ATP:(R)-5-diphosphomevalonate carboxy-lyase (adding ATP (EC 4.1.1.33), encoded by MVD. PMID 8626466, 11108725, 12121718, 12520181, 12736493, 12913254, 14972328, 15467276, 17180682, 8626466, 9375384. KEGG R01121; MetaNetX MNXR124221, MNXR97776.
- dimethylallyl-PP + isopentenyl-pPP => geranyl-PP + PPi in the cytosol. Dimethylallyl-diphosphate:isopentenyl-diphosphate dimethylallyltranstransferase (EC 2.5.1.1, 2.5.1.10, 2.5.1.29), encoded by GGPS1 or FDPS. PMID 10026212, 9741684, 16684881, 11108725, 12121718, 17180682, 7295734, 8119922, 8188698. KEGG R01658; MetaNetX MNXR97512.
- geranyl-PP + isopentenyl-pPP => farnesyl-PP + PPi in the cytosol. Geranyl-diphosphate:isopentenyl-diphosphate geranyltrans-transferase (EC 2.5.1.1, 2.5.1.10, 2.5.1.29), encoded by GGPS1 or FDPS. PMID 10026212, 9741684, 16684881, 11108725, 12121718, 17180682, 7295734, 8119922, 8188698. KEGG R02003; MetaNetX MNXR99634.
- farnesyl-PP + isopentenyl-pPP => PPi + 2-Trans,6-Trans,10-Trans-Geranylgeranyl Diphosphate in the cytosol. Farnesyltranstransferase (EC 2.5.1.29), encoded by GGPS1. PMID 17477828, 17477829. MetaNetX MNXR99650.
- H+ + NADH + O2 + provitamin D3 => 27alpha-hydroxy-7-dehydrocholesterol + H2O + NAD+ in the cytosol. MAR01531 (EC 1.14.13.15), encoded by CYP27A1. PMID 11254748, 12581873. MetaNetX MNXR103635.
- H+ + NADPH + zymosterol => cholestenol + NADP+ in the cytosol. MAR01570 (EC 1.3.1.72), encoded by DHCR24. PMID 12162789, 9291139, 9638657. KEGG R07498; MetaNetX MNXR105284.
- HMG-CoA => acetoacetate + acetyl-CoA in the mitochondria. (S)-3-hydroxy-3-methylglutaryl-CoA acetoacetate-lyase (acetyl-CoA-forming) (EC 4.1.3.4), encoded by HMGCL or HMGCLL1. PMID 8440722, 164460, 8440722. KEGG R01360; MetaNetX MNXR100662, MNXR106950.
- acetoacetate + ATP + CoA => acetoacetyl-CoA + AMP + PPi in the mitochondria. Acetoacetate:CoA ligase (AMP-forming) (EC 6.2.1.16), encoded by AACS. PMID 4073493. Rhea 16118, 16117; KEGG R01357; MetaNetX MNXR95136.
- acetoacetyl-CoA + CoA <=> 2 acetyl-CoA in the peroxisome. acetyl-CoA:acetyl-CoA C-acetyltransferase (EC 2.3.1.9), encoded by ACAT2 or ACAA1 or ACAA2 or ACAT1. PMID 10064897, 10806397, 1121274, 11330060, 15733928, 1679347, 16927236, 17236799, 1735445, 1979337, 3194209, 6131897, 6378901, 7911016, 8241273. Rhea 21039, 21036; KEGG R00238; MetaNetX MNXR95194.
- 2 H+ + HMG-CoA + 2 NADPH => (R)-mevalonate + CoA + 2 NADP+ in the peroxisome. (R)-Mevalonate:NADP+ oxidoreductase (CoA acylating) (EC 1.1.1.34), encoded by HMGCR. PMID 10698924, 11108725, 12454262, 3745272, 3883347. KEGG R02082; MetaNetX MNXR107304.
- (R)-mevalonate + ATP => ADP + H+ + (R)-5-phosphomevalonate in the peroxisome. Mevalonate Kinase (ATP) (EC 2.7.1.36), encoded by MVK. PMID 11111079. Rhea 17066, 17065; MetaNetX MNXR101495.
- ATP + (R)-5-phosphomevalonate => ADP + (R)-5-diphosphomevalonate in the peroxisome. Phosphomevalonate Kinase (EC 2.7.4.2), encoded by PMVK. PMID 11111079. Rhea 16342, 16341; MetaNetX MNXR103043.
- ATP + (R)-5-diphosphomevalonate => ADP + CO2 + isopentenyl-pPP + Pi in the peroxisome. Diphosphomevalonate Decarboxylase (EC 4.1.1.33), encoded by MVD. PMID 8188698. MetaNetX MNXR97776.
- isopentenyl-pPP + dimethylallyl-PP => PPi + geranyl-PP in the peroxisome. Dimethylallyltranstransferase (EC 2.5.1.1), encoded by FDPS. PMID 8188698. MetaNetX MNXR97512.
- isopentenyl-pPP + geranyl-PP => PPi + farnesyl-PP in the peroxisome. Geranyltranstransferase (EC 2.5.1.10), encoded by FDPS. PMID 8188698. MetaNetX MNXR99634.
- isopentenyl-pPP <=> dimethylallyl-PP in the peroxisome. Isopentenyl-Diphosphate D-Isomerase (EC 5.3.3.2), encoded by IDI1. PMID 11111079. MetaNetX MNXR100796.
- 2 H+ + 2 NADPH + HMG-CoA => CoA + 2 NADP+ + (R)-mevalonate in the endoplasmic reticulum. Hydroxymethylglutaryl Coenzyme A Reductase (Ir) (EC 1.1.1.88), encoded by HMGCR. PMID 2991281. MetaNetX MNXR100659.
- HMG-CoA => acetyl-CoA + acetoacetate in the peroxisome. Hydroxymethylglutaryl Coenzyme A Lyase (EC 4.1.3.4), encoded by HMGCL. PMID 11111079. MetaNetX MNXR100662.
- cholesterol + H+ + NADPH + O2 <=> H2O + NADP+ + 20-hydroxycholesterol in the mitochondria. Cholesterol Monooxygenase, no gene assigned. PMID 1525048. MetaNetX MNXR102300.
- H+ + NADPH + 2 farnesyl-PP => NADP+ + 2 PPi + squalene in the endoplasmic reticulum. Squalene Synthase (EC 2.5.1.21), encoded by FDFT1. PMID 1318747. MetaNetX MNXR104529.
- H+ + NADPH + O2 + squalene => H2O + NADP+ + squalene 2,3-oxide in the endoplasmic reticulum. Squalene Epoxidase, Endoplasmic Reticular (NADP) (EC 1.14.99.7), encoded by SQLE. PMID 1964954. MetaNetX MNXR104447.
- squalene 2,3-oxide => lanosterol in the endoplasmic reticulum. Lanosterol Synthase (EC 5.4.99.7), encoded by LSS. PMID 17925399, 17925400, 18830876, 18830877. MetaNetX MNXR101117.
- 2 H+ + 3 NADPH + 3 O2 + lanosterol => formate + 4 H2O + 3 NADP+ + 4,4-dimethyl-5alpha-cholesta-8,14,24-trien-3beta-ol in the endoplasmic reticulum. Lanosterol, NADPH:Oxygen Oxidoreductase (14-Methyl Cleaving) (EC 1.14.13.70), encoded by CYP51A1. PMID 11969204, 7946524. MetaNetX MNXR101115.
- H+ + NADPH + 4,4-dimethyl-5alpha-cholesta-8,14,24-trien-3beta-ol => NADP+ + 14-demethyllanosterol in the endoplasmic reticulum. C-14 Sterol Reductase (EC 1.3.1.70), encoded by TM7SF2. PMID 16784888. MetaNetX MNXR96383.
- 3 H+ + 3 NADPH + 3 O2 + 14-demethyllanosterol => 4 H2O + 3 NADP+ + 4alpha-carboxy-4beta-methyl-5alpha-cholesta-8,24-dien-3beta-ol in the endoplasmic reticulum. C-4 Sterol Methyl Oxidase (4, 4-Dimethylzymosterol) (EC 4.2.1.17), encoded by MSMO1. MetaNetX MNXR94990.
- NADP+ + 4alpha-carboxy-4beta-methyl-5alpha-cholesta-8,24-dien-3beta-ol => CO2 + H+ + NADPH + 3-keto-4-methylzymosterol in the endoplasmic reticulum. C-3 Sterol Dehydrogenase (4-Methylzymosterol), encoded by NSDHL. PMID 10710235, 14506130. MetaNetX MNXR95038.
- NADP+ + O2 + 3-keto-4-methylzymosterol => CO2 + H+ + NADPH + Zymosterol Intermediate 2 in the endoplasmic reticulum. C-4 Methyl Sterol Oxidase, encoded by NSDHL. MetaNetX MNXR96419.
- H+ + NADPH + Zymosterol Intermediate 2 => NADP+ + zymosterol in the endoplasmic reticulum. C-3 Sterol Keto Reductase (Zymosterol) (EC 4.2.1.17), encoded by HSD17B4. PMID 12829805. MetaNetX MNXR96413.
- zymosterol => 5alpha-cholesta-7,24-dien-3beta-ol in the endoplasmic reticulum. 3-Beta-Hydroxysteroid-Delta (8), Delta (7)-Isomerase (EC 5.3.3.5), encoded by EBP. PMID 10391219. MetaNetX MNXR96689.
- H+ + NADPH + O2 + 5alpha-cholesta-7,24-dien-3beta-ol => 2 H2O + NADP+ + 7-dehydrodesmosterol in the endoplasmic reticulum. Lathosterol Oxidase (EC 1.3.3.2), encoded by SC5D. PMID 10344195. MetaNetX MNXR101244.
- H+ + NADPH + 7-dehydrodesmosterol => NADP+ + desmosterol in the endoplasmic reticulum. 7-Dehydrocholesterol Reductase (EC 1.3.1.21), encoded by DHCR7. PMID 9465114. MetaNetX MNXR97383.
- FADH2 + desmosterol => cholesterol + FAD in the endoplasmic reticulum. 24-Dehydrocholesterol Reductase [Precursor] (EC 2.3.1.42), encoded by DHCR24. PMID 17984220, 19520779, 19520780. MetaNetX MNXR97382.
- H+ + NADPH + desmosterol => cholesterol + NADP+ in the endoplasmic reticulum. Desmosterol Reductase, encoded by DHCR24. PMID 17015489, 18216769, 6833883, 11229876.
- NADP+ + lathosterol <=> H+ + NADPH + 5alpha-cholesta-7,24-dien-3beta-ol in the endoplasmic reticulum. Lanosterol D24-Reductase (EC 1.3.1.72), encoded by DHCR24. PMID 7946524. MetaNetX MNXR96690.
- H+ + NADPH + zymosterol <=> NADP+ + cholestenol in the endoplasmic reticulum. Delta24-Sterol Reductase (EC 1.3.1.72), encoded by DHCR24. PMID 12162789, 9291139, 9638657. MetaNetX MNXR105284.
- cholestenol => lathosterol in the endoplasmic reticulum. 3-Beta-Hydroxysteroid-Delta (8), Delta (7)-Isomerase (EC 5.3.3.5), encoded by EBP. PMID 10391219. MetaNetX MNXR96687.
- H+ + NADPH + O2 + lathosterol => 2 H2O + NADP+ + provitamin D3 in the endoplasmic reticulum. Lathosterol Oxidase (EC 1.3.3.2), encoded by SC5D or CYP7A1. PMID 10344195. MetaNetX MNXR101245.
- H+ + NADPH + provitamin D3 => cholesterol + NADP+ in the endoplasmic reticulum. 7-Dehydrocholesterol Reductase (EC 1.3.1.21), encoded by DHCR7. PMID 15670717. MetaNetX MNXR97384.
- lathosterol <=> cholestenol in the endoplasmic reticulum. 5Alpha-Cholest-7-En-3Beta-Ol Delta7-Delta8-Isomerase (EC 5.3.3.5), encoded by EBP. PMID 12133002, 4475632, 5810070.
- NAD+ + O2 + 3-keto-4-methylzymosterol => CO2 + H+ + NADH + Zymosterol Intermediate 2 in the endoplasmic reticulum. C-4 Methyl Sterol Oxidase, encoded by MSMO1 or NSDHL. MetaNetX MNXR96420.
- 3 H+ + NADP+ + 3-keto-4-methylzymosterol <=> NADPH + 4alpha-methylzymosterol in the endoplasmic reticulum. Hydroxysteroid (17-Beta) Dehydrogenase 7 (EC 1.1.1.270), encoded by HSD17B7. PMID 10544267, 12732193, 12829805.
- 2 H2O + 4alpha-methylzymosterol => CO2 + 6 H+ + zymosterol in the endoplasmic reticulum. Biosynthesis of Steroids Enzyme Catalyzed, no gene assigned. PMID 11108725.
- NAD+ + 4alpha-carboxy-4beta-methyl-5alpha-cholesta-8,24-dien-3beta-ol => CO2 + H+ + NADH + 3-keto-4-methylzymosterol in the endoplasmic reticulum. C-3 Sterol Dehydrogenase (4-Methylzymosterol), encoded by NSDHL. PMID 12829805. MetaNetX MNXR96410.
- NADP+ + 14-demethyllanosterol <=> H+ + NADPH + 4,4-dimethyl-5alpha-cholesta-8,14,24-trien-3beta-ol in the endoplasmic reticulum. 4, 4-Dimethyl-5A-Cholesta-8, 24-Dien-3B-Ol:NADP+ D14-Oxidoreductase (EC 1.3.1.70), encoded by TM7SF2. PMID 11969204, 7946524.
- H+ + NADPH + 2 O2 + 14-demethyllanosterol => 2 H2O + NADP+ + 4alpha-carboxy-4beta-methyl-5alpha-cholesta-8,24-dien-3beta-ol in the endoplasmic reticulum. Methylsterol Monooxygenase (EC 1.14.13.72), no gene assigned. PMID 14653780, 6299366, 7430141.
- H+ + NADPH + presqualene-PP <=> NADP+ + PPi + squalene in the endoplasmic reticulum. Presqualene Diphosphate:Farnesyl-Diphosphate Farnesyltransferase (EC 2.5.1.21), encoded by FDFT1. PMID 10449533, 1527001, 7864626, 8509416.
- 2 farnesyl-PP <=> PPi + presqualene-PP in the endoplasmic reticulum. Farnesyl-Diphosphate:Farnesyl-Diphosphate Farnesyltransferase (EC 2.5.1.21), encoded by FDFT1. PMID 11108725, 1527001, 17180682, 7864626, 8509416.
- H+ + NADPH + 7-dehydrodesmosterol <=> NADP+ + desmosterol in the nucleus. 7-Dehydrocholesterol Reductase (EC 1.3.1.21), encoded by DHCR7. PMID 11111101.
- H+ + NADPH + desmosterol <=> NADP+ + cholesterol in the nucleus. MAR03419 (EC 1.1.1.35), no gene assigned. PMID 11111101.
- H+ + NADPH + 4,4-Dimethylcholesta-8(9),14-Dien-3Beta-Ol <=> NADP+ + 4,4-dimethyl-5alpha-cholesta-8-en-3-beta-ol in the endoplasmic reticulum. Delta14-Sterol Reductase (EC 1.3.1.70), encoded by TM7SF2. PMID 11111101. MetaNetX MNXR103804.
- 3 24,25-dihydrolanosterol + CO2 <=> 2 H2O + 3 4,4-Dimethylcholesta-8(9),14-Dien-3Beta-Ol + 4 One Carbon Unit in the cytosol. MAR03536, no gene assigned. PMID 11111101.
- H+ + NADPH + 4,4-Dimethylcholesta-8(9),14-Dien-3Beta-Ol <=> 4,4-dimethyl-5alpha-cholesta-8-en-3-beta-ol + NADP+ in the cytosol. Delta14-Sterol Reductase (EC 1.3.1.70), encoded by TM7SF2. PMID 11111101.
- CO2 + 3 lanosterol => 3 4,4-dimethyl-5alpha-cholesta-8,14,24-trien-3beta-ol + 2 H2O + 4 One Carbon Unit in the cytosol. MAR03598, no gene assigned. PMID 11111101.
- H2O + 1-Gamma-Linolenoyl-Cholesterol, Cholesterol-Ester (18:3, Delta 6, 9, 12) => cholesterol + gamma-linolenate + H+ in the lysosome. Hydrolysis of 1-Gamma-Linolenoyl-Cholesterol, Cholesterol-Ester (18:3, Delta 6, 9, 12) (EC 3.1.1.13), encoded by LIPA or CEL. PMID 377822.
- H2O + 1-Linoleoyl-Cholesterol, Cholesterol-Ester (18:2, Delta 9, 12) => cholesterol + H+ + linoleate in the lysosome. Hydrolysis of 1-Linoleoyl-Cholesterol, Cholesterol-Ester (18:2, Delta 9, 12) (EC 3.1.1.13), encoded by LIPA or CEL. PMID 377822.
- H2O + 1-Vaccenoyl-Cholesterol, Cholesterol-Ester (18:1, Delta 11) => cholesterol + cis-vaccenic acid + H+ in the lysosome. Hydrolysis of 1-Vaccenoyl-Cholesterol, Cholesterol-Ester (18:1, Delta 11) (EC 3.1.1.13), encoded by LIPA or CEL. PMID 377822.
- H2O + 1-Timnodnoyl-Cholesterol, Cholesterol-Ester (20:5, Delta 5,8,11,14,17) => cholesterol + EPA + H+ in the lysosome. Hydrolysis of 1-Timnodnoyl-Cholesterol, Cholesterol-Ester (20:5, Delta 5, 8, 11, 14, 17) (EC 3.1.1.13), encoded by LIPA or CEL. PMID 377822.
- H2O + Cholesteryl Arachidonate, Cholesterol-Ester (20:4, Delta 5,8,11,14) => arachidonate + cholesterol + H+ in the lysosome. Hydrolysis of Cholesteryl Arachidonate, Cholesterol-Ester (20:4, Delta 5, 8, 11, 14) (EC 3.1.1.13), encoded by LIPA or CEL. PMID 377822.
- H2O + Cholesteryl Docosahexanoate, Cholesterol-Ester (22:6, Delta 4,7,10,13,16,19) => cholesterol + DHA + H+ in the lysosome. Hydrolysis of Cholesteryl Docosahexanoate, Cholesterol-Ester (22:6, Delta 4, 7, 10, 13, 16, 19) (EC 3.1.1.13), encoded by LIPA or CEL. PMID 377822.
- (R)-mevalonate + H+ => H2O + Mevalonate-Lactone in the cytosol. Formation of Mevalonate-Lactone, no gene assigned. PMID 11522061.